Pathway: Biosynthesis of nucleotide sugars - Streptococcus thermophilus JIM 8232
KEGG pathway stu01250
Organism: Streptococcus thermophilus JIM 8232 (Prokaryotes > Bacteria > Bacilli > Streptococcus)
Genes are placed on KEGG's reference pathway by orthology. The organism may not use every step.
Only part of this genome's gene assignments is listed here.
Class: Pathway map

## UDP-MurNAc biosynthesis, Fru-6P => UDP-MurNAc (module M00995, complete in this genome)
1) D-Fructose 6-phosphate => D-Glucosamine 6-phosphate. L-Glutamine + D-Fructose 6-phosphate <=> L-Glutamate + D-Glucosamine 6-phosphate (R00768, EC 2.6.1.16). Catalysed by glutamine---fructose-6-phosphate transaminase (isomerizing): glmS (STH8232_1060).
2) D-Glucosamine 6-phosphate => alpha-D-Glucosamine 1-phosphate. alpha-D-Glucosamine 1-phosphate <=> D-Glucosamine 6-phosphate (R02060, EC 5.4.2.10). Catalysed by phosphoglucosamine mutase: glmM (STH8232_1475).
3) alpha-D-Glucosamine 1-phosphate => N-Acetyl-alpha-D-glucosamine 1-phosphate. Acetyl-CoA + alpha-D-Glucosamine 1-phosphate <=> CoA + N-Acetyl-alpha-D-glucosamine 1-phosphate (R05332, EC 2.3.1.157). Catalysed by bifunctional UDP-N-acetylglucosamine pyrophosphorylase / glucosamine-1-phosphate N-acetyltransferase: gcaD (STH8232_0743).
4) N-Acetyl-alpha-D-glucosamine 1-phosphate => UDP-N-acetyl-alpha-D-glucosamine. UTP + N-Acetyl-alpha-D-glucosamine 1-phosphate <=> Diphosphate + UDP-N-acetyl-alpha-D-glucosamine (R00416, EC 2.7.7.23). Catalysed by bifunctional UDP-N-acetylglucosamine pyrophosphorylase / glucosamine-1-phosphate N-acetyltransferase: gcaD.
5) UDP-N-acetyl-alpha-D-glucosamine => UDP-N-acetyl-3-(1-carboxyvinyl)-D-glucosamine. Phosphoenolpyruvate + UDP-N-acetyl-alpha-D-glucosamine <=> UDP-N-acetyl-3-(1-carboxyvinyl)-D-glucosamine + Orthophosphate (R00660, EC 2.5.1.7). Catalysed by UDP-N-acetylglucosamine 1-carboxyvinyltransferase: murA (STH8232_1353), murZ (STH8232_1788).
6) UDP-N-acetyl-3-(1-carboxyvinyl)-D-glucosamine => UDP-N-acetylmuramate. UDP-N-acetylmuramate + NAD+ <=> UDP-N-acetyl-3-(1-carboxyvinyl)-D-glucosamine + NADH + H+ (R03191, EC 1.3.1.98). Catalysed by UDP-N-acetylmuramate dehydrogenase: STH8232_1763. Alternatively: UDP-N-acetylmuramate + NADP+ <=> UDP-N-acetyl-3-(1-carboxyvinyl)-D-glucosamine + NADPH + H+ (R03192, EC 1.3.1.98). Catalysed by UDP-N-acetylmuramate dehydrogenase: STH8232_1763.

## dTDP-L-Rha biosynthesis, Glc-1P => dTDP-L-Rha (module M00793, complete in this genome)
1) D-Glucose 1-phosphate => dTDP-glucose. dTTP + D-Glucose 1-phosphate <=> Diphosphate + dTDP-glucose (R02328, EC 2.7.7.24). Catalysed by glucose-1-phosphate thymidylyltransferase: rmlA (STH8232_1467).
2) dTDP-glucose => dTDP-4-oxo-6-deoxy-D-glucose. dTDP-glucose <=> dTDP-4-oxo-6-deoxy-D-glucose + H2O (R06513, EC 4.2.1.46). Catalysed by dTDP-glucose 4,6-dehydratase: rmlB (STH8232_1465).
3) dTDP-4-oxo-6-deoxy-D-glucose <=> dTDP-4-dehydro-beta-L-rhamnose (R06514, EC 5.1.3.13). Catalysed by dTDP-4-dehydrorhamnose 3,5-epimerase: rmlC (STH8232_1466).
4) dTDP-4-dehydro-beta-L-rhamnose => dTDP-L-rhamnose. dTDP-L-rhamnose + NADP+ <=> dTDP-4-dehydro-beta-L-rhamnose + NADPH + H+ (R02777, EC 1.1.1.133). Catalysed by dTDP-4-dehydrorhamnose reductase: rmlD (STH8232_1705).

## UDP-Glc biosynthesis, Glc => UDP-Glc (module M00549, complete in this genome)
1) alpha-D-Glucose => alpha-D-Glucose 6-phosphate. ATP + alpha-D-Glucose <=> ADP + alpha-D-Glucose 6-phosphate (R01786, EC 2.7.1.2). Catalysed by glucokinase: glcK (STH8232_0921).
2) alpha-D-Glucose 6-phosphate => D-Glucose 1-phosphate. D-Glucose 1-phosphate <=> alpha-D-Glucose 6-phosphate (R00959, EC 5.4.2.2). Catalysed by phosphoglucomutase: pgmA (STH8232_0970).
3) D-Glucose 1-phosphate => UDP-glucose. UTP + D-Glucose 1-phosphate <=> Diphosphate + UDP-glucose (R00289, EC 2.7.7.9). Catalysed by UTP--glucose-1-phosphate uridylyltransferase: cap4C (STH8232_2116).

## UDP-Gal biosynthesis, Gal => UDP-Gal (module M00554, complete in this genome)
1) alpha-D-Galactose => alpha-D-Galactose 1-phosphate. ATP + alpha-D-Galactose <=> ADP + alpha-D-Galactose 1-phosphate (R01092, EC 2.7.1.6). Catalysed by galactokinase: galK (STH8232_1625).
2) alpha-D-Galactose 1-phosphate => UDP-alpha-D-galactose. UDP-glucose + alpha-D-Galactose 1-phosphate <=> D-Glucose 1-phosphate + UDP-alpha-D-galactose (R00955, EC 2.7.7.12). Catalysed by UDPglucose--hexose-1-phosphate uridylyltransferase: galT (STH8232_1624).

## UDP-Galf biosynthesis, UDP-Glc => UDP-Galf (module M01004, complete in this genome)
1) UDP-glucose <=> UDP-alpha-D-galactose (R00291, EC 5.1.3.2). Catalysed by UDP-glucose 4-epimerase: galE2 (STH8232_1355), STH8232_1576, galE (STH8232_1623).
2) UDP-alpha-D-galactose <=> UDP-alpha-D-galactofuranose (R00505, EC 5.4.99.9). Catalysed by UDP-galactopyranose mutase: epsJ (STH8232_1281).

## Further reactions
* D-Fructose 6-phosphate <=> D-Mannose 6-phosphate. D-Mannose 6-phosphate <=> D-Fructose 6-phosphate (R00772, EC 5.3.1.8). Catalysed by mannose-6-phosphate isomerase: pmi1 (STH8232_1998).
* alpha-D-Glucose 6-phosphate <=> D-Fructose 6-phosphate (R13199, EC 5.3.1.9). Catalysed by glucose-6-phosphate isomerase: pgi (STH8232_0286).
* UDP-L-arabinose <=> UDP-L-arabinofuranose (R09009, EC 5.4.99.9). Catalysed by UDP-galactopyranose mutase: epsJ.
* D-Fructose => D-Fructose 6-phosphate. ATP + D-Fructose <=> ADP + D-Fructose 6-phosphate (R00760, EC 2.7.1.4). Catalysed by fructokinase: scrK (STH8232_1999).

## Modules complete in this genome
* UDP-Glc biosynthesis, Glc => UDP-Glc (M00549)
* UDP-Gal biosynthesis, Gal => UDP-Gal (M00554)
* dTDP-L-Rha biosynthesis, Glc-1P => dTDP-L-Rha (M00793)
* UDP-GlcNAc biosynthesis, prokaryotes, Fru-6P => UDP-GlcNAc (M00909)
* UDP-MurNAc biosynthesis, Fru-6P => UDP-MurNAc (M00995)
* UDP-Galf biosynthesis, UDP-Glc => UDP-Galf (M01004)
